Pathway: Nucleotide metabolism - Nocardiopsis changdeensis
KEGG pathway ncg01232
Organism: Nocardiopsis changdeensis (Prokaryotes > Bacteria > Actinomycetota > Nocardiopsis)
Genes are placed on KEGG's reference pathway by orthology. The organism may not use every step.
Only part of this genome's gene assignments is listed here.
Class: Pathway map

Guanine ribonucleotide biosynthesis, IMP => GDP,GTP (module M00050, complete in this genome):
Step 1: IMP => Xanthosine 5'-phosphate. IMP + NAD+ + H2O <=> Xanthosine 5'-phosphate + NADH + H+ (R01130, EC 1.1.1.205). Catalysed by IMP dehydrogenase: guaB (KGD84_04450), KGD84_04455.
Step 2: Xanthosine 5'-phosphate => GMP. ATP + Xanthosine 5'-phosphate + Ammonia <=> AMP + Diphosphate + GMP (R01230, EC 6.3.5.2). Catalysed by GMP synthase (glutamine-hydrolysing): guaA (KGD84_04525). Alternatively: ATP + Xanthosine 5'-phosphate + L-Glutamine + H2O <=> AMP + Diphosphate + GMP + L-Glutamate (R01231, EC 6.3.5.2). Catalysed by GMP synthase (glutamine-hydrolysing): guaA.
Step 3: GMP <=> GDP. ATP + GMP <=> ADP + GDP (R00332, EC 2.7.4.8). Catalysed by guanylate kinase: gmk (KGD84_09710).
Step 4: GDP <=> GTP. ATP + GDP <=> ADP + GTP (R00330, EC 2.7.4.6). Catalysed by nucleoside-diphosphate kinase: ndk (KGD84_07980), KGD84_19105.

Pyrimidine ribonucleotide biosynthesis, UMP => UDP/UTP,CDP/CTP (module M00052, complete in this genome):
Step 1: UMP <=> UDP. ATP + UMP <=> ADP + UDP (R00158, EC 2.7.4.22). Catalysed by uridylate kinase: KGD84_26325.
Step 2: UDP <=> UTP. ATP + UDP <=> ADP + UTP (R00156, EC 2.7.4.6). Catalysed by nucleoside-diphosphate kinase: ndk, KGD84_19105.
Step 3: UTP => CTP. ATP + UTP + Ammonia <=> ADP + Orthophosphate + CTP (R00571, EC 6.3.4.2). Catalysed by CTP synthase: KGD84_22540. Alternatively: ATP + UTP + L-Glutamine + H2O <=> ADP + Orthophosphate + CTP + L-Glutamate (R00573, EC 6.3.4.2). Catalysed by CTP synthase: KGD84_22540.
Step 4: CTP <=> CDP. ATP + CDP <=> ADP + CTP (R00570, EC 2.7.4.6). Catalysed by nucleoside-diphosphate kinase: ndk, KGD84_19105.

Adenine ribonucleotide degradation, AMP => Urate (module M00958, complete in this genome):
Step 1: AMP => IMP. Reaction R00181.
Step 2: IMP => Inosine. IMP + H2O <=> Inosine + Orthophosphate (R01126, EC 3.1.3.5). Catalysed by 5'-nucleotidase: KGD84_11790; 5'-nucleotidase / UDP-sugar diphosphatase: KGD84_05240.
Step 3: From the substrate of step 1: AMP => Adenosine. AMP + H2O <=> Adenosine + Orthophosphate (R00183, EC 3.1.3.5). Catalysed by 5'-nucleotidase: KGD84_11790; 5'-nucleotidase / UDP-sugar diphosphatase: KGD84_05240.
Step 4: Adenosine => Inosine. Adenosine + H2O <=> Inosine + Ammonia (R01560, EC 3.5.4.4). Catalysed by adenosine deaminase: KGD84_04780, KGD84_19795, KGD84_28245; purine-nucleoside/S-methyl-5'-thioadenosine phosphorylase / adenosine deaminase: pgeF (KGD84_22970).
Step 5: Inosine <=> Hypoxanthine. Inosine + Orthophosphate <=> Hypoxanthine + alpha-D-Ribose 1-phosphate (R01863, EC 2.4.2.1). Catalysed by purine-nucleoside phosphorylase: KGD84_04790, KGD84_08955; purine-nucleoside/S-methyl-5'-thioadenosine phosphorylase / adenosine deaminase: pgeF.
Step 6: Hypoxanthine => Xanthine. Hypoxanthine + NAD+ + H2O <=> Xanthine + NADH + H+ (R01768, EC 1.17.1.4). Catalysed by xanthine dehydrogenase YagR molybdenum-binding subunit: KGD84_14435, KGD84_20780; xanthine dehydrogenase YagS FAD-binding subunit: KGD84_14430, KGD84_16490, KGD84_20785; xanthine dehydrogenase YagT iron-sulfur-binding subunit: KGD84_20790.
Step 7: Xanthine => Urate. Xanthine + NAD+ + H2O <=> Urate + NADH + H+ (R02103, EC 1.17.1.4). Catalysed by xanthine dehydrogenase YagR molybdenum-binding subunit: KGD84_14435, KGD84_20780; xanthine dehydrogenase YagS FAD-binding subunit: KGD84_14430, KGD84_16490, KGD84_20785; xanthine dehydrogenase YagT iron-sulfur-binding subunit: KGD84_20790.

Adenine ribonucleotide biosynthesis, IMP => ADP,ATP (module M00049, complete in this genome):
Step 1: IMP => N6-(1,2-Dicarboxyethyl)-AMP. GTP + IMP + L-Aspartate <=> GDP + Orthophosphate + N6-(1,2-Dicarboxyethyl)-AMP (R01135, EC 6.3.4.4). Catalysed by adenylosuccinate synthase: KGD84_23285, KGD84_30835.
Step 2: N6-(1,2-Dicarboxyethyl)-AMP => AMP. N6-(1,2-Dicarboxyethyl)-AMP <=> Fumarate + AMP (R01083, EC 4.3.2.2). Catalysed by adenylosuccinate lyase: KGD84_13755.
Step 3: AMP <=> ADP. ATP + AMP <=> 2 ADP (R00127, EC 2.7.4.3). Catalysed by adenylate kinase: KGD84_28050.
Step 4: ADP <=> ATP. ATP + NDP <=> ADP + Nucleoside triphosphate (R00331, EC 2.7.4.6). Catalysed by nucleoside-diphosphate kinase: ndk, KGD84_19105.

Deoxyribonucleotide biosynthesis, ADP/GDP/CDP/UDP => dATP/dGTP/dCTP/dUTP (module M00053, partly present):
Step 1: ADP => dADP. dADP + Thioredoxin disulfide + H2O <=> Thioredoxin + ADP (R02017, EC 1.17.4.1). Catalysed by ribonucleoside-diphosphate reductase beta chain: KGD84_03600, KGD84_30640.
Step 2: dADP <=> dATP. ATP + dADP <=> ADP + dATP (R01137, EC 2.7.4.6). Catalysed by nucleoside-diphosphate kinase: ndk, KGD84_19105.
Step 3: New starting compound: GDP => dGDP. dGDP + Thioredoxin disulfide + H2O <=> GDP + Thioredoxin (R02019, EC 1.17.4.1). Catalysed by ribonucleoside-diphosphate reductase beta chain: KGD84_03600, KGD84_30640.
Step 4: dGDP <=> dGTP. ATP + dGDP <=> ADP + dGTP (R01857, EC 2.7.4.6). Catalysed by nucleoside-diphosphate kinase: ndk, KGD84_19105.
Step 5: New starting compound: CDP => dCDP. dCDP + Thioredoxin disulfide + H2O <=> Thioredoxin + CDP (R02024, EC 1.17.4.1). Catalysed by ribonucleoside-diphosphate reductase beta chain: KGD84_03600, KGD84_30640.
Step 6: dCDP <=> dCTP. ATP + dCDP <=> ADP + dCTP (R02326, EC 2.7.4.6). Catalysed by nucleoside-diphosphate kinase: ndk, KGD84_19105.
Step 7: New starting compound: UDP <=> dUDP. dUDP + Thioredoxin disulfide + H2O <=> Thioredoxin + UDP (R02018, EC 1.17.4.1). Catalysed by ribonucleoside-diphosphate reductase beta chain: KGD84_03600, KGD84_30640.
Step 8: dUDP <=> dUTP. ATP + dUDP <=> ADP + dUTP (R02331, EC 2.7.4.6). Catalysed by nucleoside-diphosphate kinase: ndk, KGD84_19105.

Pyrimidine deoxyribonucleotide biosynthesis, UDP => dTTP (module M00938, partly present):
Step 1: UDP <=> dUDP. Reaction R02018 (KGD84_03600, KGD84_30640), as in step 7 of module M00053.
Step 2: dUDP <=> dUTP. Reaction R02331 (ndk, KGD84_19105), as in step 8 of module M00053.
Step 3: dUTP => dUMP. dUTP + H2O <=> dUMP + Diphosphate (R02100, EC 3.6.1.23). Catalysed by dUTP diphosphatase: dut (KGD84_10965).
Step 4: dUMP => dTMP. dUMP + 5,10-Methylenetetrahydrofolate <=> Dihydrofolate + dTMP (R02101, EC 2.1.1.45). Catalysed by thymidylate synthase: KGD84_19100. Alternatively: 5,10-Methylenetetrahydrofolate + dUMP + NADPH + H+ <=> Tetrahydrofolate + dTMP + NADP+ (R06613, EC 2.1.1.148). Catalysed by thymidylate synthase (FAD): thyX (KGD84_21170).
Step 5: dTMP => dTDP. ATP + dTMP <=> ADP + dTDP (R02094, EC 2.7.4.9). Catalysed by dTMP kinase: KGD84_07495, tmk (KGD84_28865).
Step 6: dTDP <=> dTTP. ATP + dTDP <=> ADP + dTTP (R02093, EC 2.7.4.6). Catalysed by nucleoside-diphosphate kinase: ndk, KGD84_19105.

Guanine ribonucleotide degradation, GMP => Urate (module M00959, partly present):
Step 1: GMP => Guanosine. GMP + H2O <=> Guanosine + Orthophosphate (R01227, EC 3.1.3.5). Catalysed by 5'-nucleotidase: KGD84_11790; 5'-nucleotidase / UDP-sugar diphosphatase: KGD84_05240.
Step 2: Guanosine <=> Guanine. Guanosine + Orthophosphate <=> Guanine + alpha-D-Ribose 1-phosphate (R02147, EC 2.4.2.1). Catalysed by purine-nucleoside phosphorylase: KGD84_04790, KGD84_08955; purine-nucleoside/S-methyl-5'-thioadenosine phosphorylase / adenosine deaminase: pgeF.
Step 3: Guanine => Xanthine. Reaction R01676.
Step 4: Xanthine => Urate. Reaction R02103 (KGD84_14435, KGD84_20780, KGD84_14430, KGD84_16490, KGD84_20785, KGD84_20790), as in step 7 of module M00958.

Further reactions:
* Adenine <=> AMP. AMP + Diphosphate <=> Adenine + 5-Phospho-alpha-D-ribose 1-diphosphate (R00190, EC 2.4.2.7). Catalysed by adenine phosphoribosyltransferase: KGD84_23240.
* Adenine => Hypoxanthine. Adenine + H2O <=> Hypoxanthine + Ammonia (R01244, EC 3.5.4.2). Catalysed by adenine deaminase: KGD84_14845.
* Hypoxanthine => IMP. IMP + Diphosphate <=> Hypoxanthine + 5-Phospho-alpha-D-ribose 1-diphosphate (R01132, EC 2.4.2.8). Catalysed by hypoxanthine phosphoribosyltransferase: hpt (KGD84_28785).
* GMP => IMP. IMP + Ammonia + NADP+ <=> GMP + NADPH + H+ (R01134, EC 1.7.1.7). Catalysed by GMP reductase: KGD84_26070.
* dGTP => Deoxyguanosine. dGTP + H2O <=> Deoxyguanosine + Triphosphate (R01856, EC 3.1.5.1). Catalysed by dGTPase: KGD84_23625.
* dGMP => Deoxyguanosine. dGMP + H2O <=> Deoxyguanosine + Orthophosphate (R01968, EC 3.1.3.5). Catalysed by 5'-nucleotidase: KGD84_11790; 5'-nucleotidase / UDP-sugar diphosphatase: KGD84_05240.
* Deoxyguanosine <=> Guanine. Deoxyguanosine + Orthophosphate <=> Guanine + 2-Deoxy-D-ribose 1-phosphate (R01969, EC 2.4.2.1). Catalysed by purine-nucleoside phosphorylase: KGD84_04790, KGD84_08955.
* Guanine => GMP. GMP + Diphosphate <=> Guanine + 5-Phospho-alpha-D-ribose 1-diphosphate (R01229, EC 2.4.2.8). Catalysed by hypoxanthine phosphoribosyltransferase: hpt.
* dGMP <=> dGDP. ATP + dGMP <=> ADP + dGDP (R02090, EC 2.7.4.8). Catalysed by guanylate kinase: gmk.
* Uracil => UMP. UMP + Diphosphate <=> Uracil + 5-Phospho-alpha-D-ribose 1-diphosphate (R00966, EC 2.4.2.9). Catalysed by uracil phosphoribosyltransferase: upp (KGD84_31500); pyrimidine operon attenuation protein / uracil phosphoribosyltransferase: pyrR (KGD84_09665).
* UMP => Uridine. UMP + H2O <=> Uridine + Orthophosphate (R00963, EC 3.1.3.5). Catalysed by 5'-nucleotidase: KGD84_11790; 5'-nucleotidase / UDP-sugar diphosphatase: KGD84_05240.
* CMP => Cytidine. CMP + H2O <=> Cytidine + Orthophosphate (R00511, EC 3.1.3.5). Catalysed by 5'-nucleotidase: KGD84_11790; 5'-nucleotidase / UDP-sugar diphosphatase: KGD84_05240.
* CMP <=> CDP. ATP + CMP <=> ADP + CDP (R00512, EC 2.7.4.25). Catalysed by CMP/dCMP kinase: KGD84_22490.
* Cytidine => Uridine. Cytidine + H2O <=> Uridine + Ammonia (R01878, EC 3.5.4.5). Catalysed by cytidine deaminase: KGD84_09010.
* dUMP => dUDP. ATP + dUMP <=> ADP + dUDP (R02098, EC 2.7.4.9). Catalysed by dTMP kinase: KGD84_07495, tmk.
* dUMP => Deoxyuridine. dUMP + H2O <=> Deoxyuridine + Orthophosphate (R02102, EC 3.1.3.5). Catalysed by 5'-nucleotidase: KGD84_11790; 5'-nucleotidase / UDP-sugar diphosphatase: KGD84_05240.
* Deoxyuridine => dUMP. ATP + Deoxyuridine <=> ADP + dUMP (R02099, EC 2.7.1.21). Catalysed by thymidine kinase: KGD84_26900.
* dCMP => Deoxycytidine. dCMP + H2O <=> Deoxycytidine + Orthophosphate (R01664, EC 3.1.3.5). Catalysed by 5'-nucleotidase: KGD84_11790; 5'-nucleotidase / UDP-sugar diphosphatase: KGD84_05240.
* dCMP <=> dCDP. ATP + dCMP <=> ADP + dCDP (R01665, EC 2.7.4.25). Catalysed by CMP/dCMP kinase: KGD84_22490.
* Deoxycytidine => Deoxyuridine. Deoxycytidine + H2O <=> Deoxyuridine + Ammonia (R02485, EC 3.5.4.5). Catalysed by cytidine deaminase: KGD84_09010.
* dCTP => dUTP. dCTP + H2O <=> dUTP + Ammonia (R02325, EC 3.5.4.13). Catalysed by dCTP deaminase: KGD84_30405.
* dTMP => Thymidine. dTMP + H2O <=> Thymidine + Orthophosphate (R01569, EC 3.1.3.5). Catalysed by 5'-nucleotidase: KGD84_11790; 5'-nucleotidase / UDP-sugar diphosphatase: KGD84_05240.
* Thymidine => dTMP. ATP + Thymidine <=> ADP + dTMP (R01567, EC 2.7.1.21). Catalysed by thymidine kinase: KGD84_26900.
* Thymidine <=> Thymine. Thymidine + Orthophosphate <=> Thymine + 2-Deoxy-D-ribose 1-phosphate (R01570, EC 2.4.2.4). Catalysed by thymidine phosphorylase: KGD84_09015.
* Adenosine <=> AMP. ATP + Adenosine <=> ADP + AMP (R00185, EC 2.7.1.20). Catalysed by adenosine kinase: KGD84_09410.
* Adenosine <=> Adenine. Adenosine + Orthophosphate <=> Adenine + alpha-D-Ribose 1-phosphate (R01561, EC 2.4.2.1). Catalysed by purine-nucleoside phosphorylase: KGD84_04790, KGD84_08955; purine-nucleoside/S-methyl-5'-thioadenosine phosphorylase / adenosine deaminase: pgeF.
* Xanthine => Xanthosine 5'-phosphate. Xanthosine 5'-phosphate + Diphosphate <=> Xanthine + 5-Phospho-alpha-D-ribose 1-diphosphate (R02142, EC 2.4.2.8). Catalysed by hypoxanthine phosphoribosyltransferase: hpt.
* Xanthosine 5'-phosphate => Xanthosine. Xanthosine 5'-phosphate + H2O <=> Xanthosine + Orthophosphate (R02719, EC 3.1.3.5). Catalysed by 5'-nucleotidase: KGD84_11790; 5'-nucleotidase / UDP-sugar diphosphatase: KGD84_05240.
* Xanthosine <=> Xanthine. Xanthosine + Orthophosphate <=> Xanthine + alpha-D-Ribose 1-phosphate (R02297, EC 2.4.2.1). Catalysed by purine-nucleoside phosphorylase: KGD84_04790, KGD84_08955.
* XTP => Xanthosine 5'-phosphate. XTP + H2O <=> Xanthosine 5'-phosphate + Diphosphate (R02720, EC 3.6.1.66). Catalysed by XTP/dITP diphosphohydrolase: rdgB (KGD84_25530).
* dIDP <=> dITP. ATP + dIDP <=> ADP + dITP (R03530, EC 2.7.4.6). Catalysed by nucleoside-diphosphate kinase: ndk, KGD84_19105.
* dITP => 2'-Deoxyinosine 5'-phosphate. dITP + H2O <=> 2'-Deoxyinosine 5'-phosphate + Diphosphate (R03531, EC 3.6.1.66). Catalysed by XTP/dITP diphosphohydrolase: rdgB.
* 2'-Deoxyinosine 5'-phosphate => Deoxyinosine. 2'-Deoxyinosine 5'-phosphate + H2O <=> Deoxyinosine + Orthophosphate (R12958, EC 3.1.3.5). Catalysed by 5'-nucleotidase: KGD84_11790; 5'-nucleotidase / UDP-sugar diphosphatase: KGD84_05240.
* Deoxyinosine <=> Hypoxanthine. Deoxyinosine + Orthophosphate <=> Hypoxanthine + 2-Deoxy-D-ribose 1-phosphate (R02748, EC 2.4.2.1). Catalysed by purine-nucleoside phosphorylase: KGD84_04790, KGD84_08955.
* IDP <=> ITP. ATP + IDP <=> ADP + ITP (R00722, EC 2.7.4.6). Catalysed by nucleoside-diphosphate kinase: ndk, KGD84_19105.
* dAMP <=> dADP. ATP + dAMP <=> ADP + dADP (R01547, EC 2.7.4.3). Catalysed by adenylate kinase: KGD84_28050.
* dAMP => Deoxyadenosine. dAMP + H2O <=> Deoxyadenosine + Orthophosphate (R02088, EC 3.1.3.5). Catalysed by 5'-nucleotidase: KGD84_11790; 5'-nucleotidase / UDP-sugar diphosphatase: KGD84_05240.
* Deoxyadenosine => Deoxyinosine. Deoxyadenosine + H2O <=> Deoxyinosine + Ammonia (R02556, EC 3.5.4.4). Catalysed by adenosine deaminase: KGD84_04780, KGD84_19795, KGD84_28245.
* Deoxyadenosine <=> Adenine. Deoxyadenosine + Orthophosphate <=> Adenine + 2-Deoxy-D-ribose 1-phosphate (R02557, EC 2.4.2.1). Catalysed by purine-nucleoside phosphorylase: KGD84_04790, KGD84_08955.

Modules complete in this genome:
* Adenine ribonucleotide biosynthesis, IMP => ADP,ATP (M00049)
* Guanine ribonucleotide biosynthesis, IMP => GDP,GTP (M00050)
* Pyrimidine ribonucleotide biosynthesis, UMP => UDP/UTP,CDP/CTP (M00052)
* Adenine ribonucleotide degradation, AMP => Urate (M00958)
